One subsystem of AGORA2 Staphylococcus aureus M1215, a genome-scale metabolic model of Staphylococcus aureus M1215, version 2.01: 160 reactions and 22 genes (part 1 of 2).

- 14-methyl-hexa-decanoyl-ACP + CoA ⇌ acyl carrier protein + fa12coa,Anteiso-C17:0 CoA Anteisoheptadecanoyl-CoA in the cytosol. 14-methyl-hexa-decanoyl-ACP[acyl-carrier-protein] transferase (EC 2.3.1.180), encoded by U77_RS06920.
- 2-methylbutanoyl-CoA(4-) + acyl carrier protein ⇌ 2-methylbutanoyl-ACP,2-methylbutyryl-ACP + CoA in the cytosol. 2-methylbutanoyl-CoA[acyl-carrier-protein] transferase (EC 2.3.1.180), encoded by U77_RS06920.
- 12-methyl-tetra-decanoyl-ACP + CoA ⇌ acyl carrier protein + fa4coa,Anteiso-C15:0 CoA Anteisopentadecanoyl-CoA in the cytosol. 12-methyl-tetra-decanoyl-ACP[acyl-carrier-protein] transferase (EC 2.3.1.180), encoded by U77_RS06920.
- acyl carrier protein + isobutyryl-CoA(4-) ⇌ 2-methylpropionyl-ACP,isobutyryl-ACP + CoA in the cytosol. 2-methylpropionyl-CoA[acyl-carrier-protein] transferase (EC 2.3.1.180), encoded by U77_RS06920.
- 14-methyl-pentadecanoyl-ACP + CoA ⇌ acyl carrier protein + fa6coa,Iso-C16:0 CoA Isohexadecanoyl-CoA in the cytosol. 14-methyl-pentadecanoyl-ACP[acyl-carrier-protein] transferase (EC 2.3.1.180), encoded by U77_RS06920.
- 15-methyl-hexa-decanoyl-ACP + CoA ⇌ acyl carrier protein + fa11coa, Iso-C17:0 CoA Isoheptadecanoyl-CoA in the cytosol. 15-methyl-hexa-decanoyl-ACP[acyl-carrier-protein] transferase (EC 2.3.1.180), encoded by U77_RS06920.
- 13-methyl-tetra-decanoyl-ACP + CoA ⇌ acyl carrier protein + fa3coa,Iso-C15:0 CoA Isopentadecanoyl-CoA in the cytosol. 13-methyl-tetra-decanoyl-ACP[acyl-carrier-protein] transferase (EC 2.3.1.180), encoded by U77_RS06920.
- 12-methyl-tridecanoyl-ACP + CoA ⇌ acyl carrier protein + fa1coa,Iso-C14:0 CoA Isotetradecanoyl-CoA in the cytosol. 12-methyl-tridecanoyl-ACP[acyl-carrier-protein] transferase (EC 2.3.1.180), encoded by U77_RS06920.
- acyl carrier protein + Isovaleryl-CoA ⇌ 3-methylbutanoyl-ACP,isovaleryl-ACP + CoA in the cytosol. 3-methylbutanoyl-CoA[acyl-carrier-protein] transferase (EC 2.3.1.180), encoded by U77_RS06920.
- CoA + Palmitoyl-ACP (n-C16:0ACP) ⇌ acyl carrier protein + Palmitoyl-CoA (n-C16:0CoA) in the cytosol. hexadecanoyl-ACP[acyl-carrier-protein] transferase (EC 2.3.1.180), encoded by U77_RS06920.
- CoA + Octadecanoyl-ACP (n-C18:0ACP) ⇌ acyl carrier protein + Stearoyl-CoA (n-C18:0CoA) in the cytosol. stearyl-ACP[acyl-carrier-protein] transferase (EC 2.3.1.180), encoded by U77_RS06920.
- CoA + Myristoyl-ACP (n-C14:0ACP) ⇌ acyl carrier protein + Tetradecanoyl-CoA (n-C14:0CoA) in the cytosol. tetradecanoyl-ACP[acyl-carrier-protein] transferase (EC 2.3.1.180), encoded by U77_RS06920.
- 1-tetradecanoyl-sn-glycerol 3-phosphate + Tetradecanoyl-CoA (n-C14:0CoA) → CoA + 1,2-ditetradecanoyl-sn-glycerol 3-phosphate in the cytosol. myristoyl-1-acylglycerol-3-phosphate O-acyltransferase (EC 2.3.1.51), encoded by U77_RS09330.
- CTP + H+ + 1,2-ditetradecanoyl-sn-glycerol 3-phosphate → CDP-1,2-ditetradecanoylglycerol + Diphosphate in the cytosol. CDP-diacylglycerol synthetase (n-C14:0) (EC 2.7.7.41), encoded by U77_RS07080.
- CDP-1,2-ditetradecanoylglycerol + Glycerol 3-phosphate → CMP + H+ + Phosphatidylglycerophosphate (ditetradecanoyl, n-C14:0) in the cytosol. Phosphatidylglycerol synthase (n-C14:0) (EC 2.7.8.5), encoded by U77_RS07190.
- 1-octadecanoyl-sn-glycerol 3-phosphate + Stearoyl-CoA (n-C18:0CoA) → CoA + 1,2-dioctadecanoyl-sn-glycerol 3-phosphate in the cytosol. stearoyl-1-acylglycerol-3-phosphate O-acyltransferase (EC 2.3.1.51), encoded by U77_RS09330.
- CTP + H+ + 1,2-dioctadecanoyl-sn-glycerol 3-phosphate → CDP-1,2-dioctadecanoylglycerol + Diphosphate in the cytosol. CDP-diacylglycerol synthetase (n-C18:0) (EC 2.7.7.41), encoded by U77_RS07080.
- CDP-1,2-dioctadecanoylglycerol + Glycerol 3-phosphate → CMP + H+ + Phosphatidylglycerophosphate (dioctadecanoyl, n-C18:0) in the cytosol. Phosphatidylglycerol synthase (n-C18:0) (EC 2.7.8.5), encoded by U77_RS07190.
- H2O + Phosphatidylglycerophosphate (dioctadecanoyl, n-C18:0) → Phosphatidylglycerol (dioctadecanoyl, n-C18:0) + phosphate in the cytosol. phosphatidylglycerol phosphate phosphatase (n-C18:0) (EC 3.1.3.27), no gene assigned.
- 2 Phosphatidylglycerol (dioctadecanoyl, n-C18:0) ⇌ cardiolipin (tetraoctadecanoyl, n-C18:0) + Glycerol in the cytosol. stearoyl-cardiolipin synthase (EC 2.7.8.-), encoded by U77_RS07370 or U77_RS11500.
- 2 Phosphatidylglycerol (ditetradecanoyl, n-C14:0) ⇌ cardiolipin (tetratetradecanoyl, n-C14:0) + Glycerol in the cytosol. myristoyl-cardiolipin synthase (EC 2.7.8.-), encoded by U77_RS07370 or U77_RS11500.
- 2 Phosphatidylglycerol (dihexadecanoyl, n-C16:0) ⇌ cardiolipin (tetrahexadecanoyl, n-C16:0) + Glycerol in the cytosol. palmitoyl-cardiolipin synthase (EC 2.7.8.-), encoded by U77_RS07370 or U77_RS11500.
- 2 Phosphatidylglycerol (12-methyl-tetradecanoyl, anteiso-C15) ⇌ cardiolipin (12-methyl-tetradecanoyl, anteiso-C15) + Glycerol in the cytosol. anteisopentadecanoyl-cardiolipin synthase (EC 2.7.8.-), encoded by U77_RS07370 or U77_RS11500.
- 2 Phosphatidylglycerol (14-methyl-hexadecanoyl, anteiso-C17) ⇌ cardiolipin (14-methyl-hexadecanoyl, anteiso-C17) + Glycerol in the cytosol. anteisoheptadecanoyl-cardiolipin synthase (EC 2.7.8.-), encoded by U77_RS07370 or U77_RS11500.
- 2 Phosphatidylglycerol (12-methyltridecanoyl, iso-C14) ⇌ cardiolipin (12-methyl-tridecanoyl, iso-C14) + Glycerol in the cytosol. isotetradecanoyl-cardiolipin synthase (EC 2.7.8.-), encoded by U77_RS11500 or U77_RS07370.
- 2 Phosphatidylglycerol (13-methyltetradecanoyl, iso-C15) ⇌ cardiolipin (13-methyl-tetradecanoyl, iso-C15) + Glycerol in the cytosol. isopentadecanoyl-cardiolipin synthase (EC 2.7.8.-), encoded by U77_RS11500 or U77_RS07370.
- 2 Phosphatidylglycerol (14-methylpentadecanoyl, iso-C16) ⇌ cardiolipin (14-methyl-pentadecanoyl, iso-C16) + Glycerol in the cytosol. isohexadecanoyl-cardiolipin synthase (EC 2.7.8.-), encoded by U77_RS11500 or U77_RS07370.
- 2 Phosphatidylglycerol (15-methyl-hexadecanoyl, iso-C17) ⇌ cardiolipin (15-methyl-hexadecanoyl, iso-C17) + Glycerol in the cytosol. isoheptadecanoyl-cardiolipin synthase (EC 2.7.8.-), encoded by U77_RS11500 or U77_RS07370.
- ATP + Glycerol → ADP + Glycerol 3-phosphate + H+ in the cytosol. Glycerol Kinase (EC 2.7.1.30), encoded by U77_RS07270.
- Dodecanoyl-ACP (n-C12:0ACP) + Glycerol 3-phosphate → 1-acyl-sn-glycerol 3-phosphate(2-) + acyl carrier protein in the cytosol. glycerol-3-phosphate acyltransferase (C12:0) (EC 2.3.1.15), encoded by U77_RS07540 and U77_RS06915.
- 1-acyl-sn-glycerol 3-phosphate(2-) + Dodecanoyl-ACP (n-C12:0ACP) → acyl carrier protein + 1,2-didodecanoyl-sn-glycerol 3-phosphate in the cytosol. 1-tetradecanoyl-sn-glycerol 3-phosphate O-acyltransferase (n-C12:0) (EC 2.3.1.51), encoded by U77_RS09330.
- CTP + H+ + 1,2-didodecanoyl-sn-glycerol 3-phosphate → CDP-1,2-didodecanoylglycerol + Diphosphate in the cytosol. CDP-diacylglycerol synthetase (n-C12:0) (EC 2.7.7.41), encoded by U77_RS07080.
- CDP-1,2-didodecanoylglycerol + Glycerol 3-phosphate → CMP + H+ + Phosphatidylglycerophosphate (didodecanoyl, n-C12:0) in the cytosol. Phosphatidylglycerol synthase (n-C12:0) (EC 2.7.8.5), encoded by U77_RS07190.
- 1-acyl-sn-glycerol 3-phosphate(2-) + H2O → laurate + Glycerol 3-phosphate + H+ in the cytosol. Lysophospholipase L1 (2-acylglycerophosphotidate, n-C12:0) (EC 3.1.1.5), encoded by U77_RS09510 or U77_RS07280.
- Glycerol 3-phosphate + Myristoyl-ACP (n-C14:0ACP) → 1-tetradecanoyl-sn-glycerol 3-phosphate + acyl carrier protein in the cytosol. glycerol-3-phosphate acyltransferase (C14:0) (EC 2.3.1.15), encoded by U77_RS06915 and U77_RS07540.
- 1-tetradecanoyl-sn-glycerol 3-phosphate + Myristoyl-ACP (n-C14:0ACP) → acyl carrier protein + 1,2-ditetradecanoyl-sn-glycerol 3-phosphate in the cytosol. 1-tetradecanoyl-sn-glycerol 3-phosphate O-acyltransferase (n-C14:0) (EC 2.3.1.51), encoded by U77_RS09330.
- 1-tetradecanoyl-sn-glycerol 3-phosphate + H2O → Glycerol 3-phosphate + H+ + tetradecanoate (n-C14:0) in the cytosol. Lysophospholipase L1 (2-acylglycerophosphotidate, n-C14:0) (EC 3.1.1.5), encoded by U77_RS09510 or U77_RS07280.
- Glycerol 3-phosphate + cis-tetradec-7-enoyl-[acyl-carrier protein] (n-C14:1) → 1-tetradec-7-enoyl-sn-glycerol 3-phosphate + acyl carrier protein in the cytosol. glycerol-3-phosphate acyltransferase (C14:1) (EC 2.3.1.15), encoded by U77_RS06915 and U77_RS07540.
- 1-tetradec-7-enoyl-sn-glycerol 3-phosphate + cis-tetradec-7-enoyl-[acyl-carrier protein] (n-C14:1) → acyl carrier protein + 1,2-ditetradec-7-enoyl-sn-glycerol 3-phosphate in the cytosol. 1-tetradec-7-enoyl-sn-glycerol 3-phosphate O-acyltransferase (n-C14:1) (EC 2.3.1.51), encoded by U77_RS09330.
- CTP + H+ + 1,2-ditetradec-7-enoyl-sn-glycerol 3-phosphate → CDP-1,2-ditetradec-7-enoylglycerol + Diphosphate in the cytosol. CDP-diacylglycerol synthetase (n-C14:1) (EC 2.7.7.41), encoded by U77_RS07080.
- CDP-1,2-ditetradec-7-enoylglycerol + Glycerol 3-phosphate → CMP + H+ + Phosphatidylglycerophosphate (ditetradec-7-enoyl, n-C14:1) in the cytosol. Phosphatidylglycerol synthase (n-C14:1) (EC 2.7.8.5), encoded by U77_RS07190.
- 1-tetradec-7-enoyl-sn-glycerol 3-phosphate + H2O → Glycerol 3-phosphate + H+ + tetradecenoate (n-C14:1) in the cytosol. Lysophospholipase L1 (2-acylglycerophosphotidate, n-C14:1) (EC 3.1.1.5), encoded by U77_RS09510 or U77_RS07280.
- Glycerol 3-phosphate + Palmitoyl-ACP (n-C16:0ACP) → 1-hexadecanoyl-sn-glycerol 3-phosphate + acyl carrier protein in the cytosol. glycerol-3-phosphate acyltransferase (C16:0) (EC 2.3.1.15), encoded by U77_RS06915 and U77_RS07540.
- 1-hexadecanoyl-sn-glycerol 3-phosphate + Palmitoyl-CoA (n-C16:0CoA) → CoA + 1,2-dihexadecanoyl-sn-glycerol 3-phosphate in the cytosol. palmitoyl-1-acylglycerol-3-phosphate O-acyltransferase (EC 2.3.1.51), encoded by U77_RS09330.
- CTP + H+ + 1,2-dihexadecanoyl-sn-glycerol 3-phosphate → CDP-1,2-dihexadecanoylglycerol + Diphosphate in the cytosol. CDP-diacylglycerol synthetase (n-C16:0) (EC 2.7.7.41), encoded by U77_RS07080.
- CDP-1,2-dihexadecanoylglycerol + Glycerol 3-phosphate → CMP + H+ + Phosphatidylglycerophosphate (dihexadecanoyl, n-C16:0) in the cytosol. Phosphatidylglycerol synthase (n-C16:0) (EC 2.7.8.5), encoded by U77_RS07190.
- 1-hexadecanoyl-sn-glycerol 3-phosphate + Palmitoyl-ACP (n-C16:0ACP) → acyl carrier protein + 1,2-dihexadecanoyl-sn-glycerol 3-phosphate in the cytosol. 1-hexadecanoyl-sn-glycerol 3-phosphate O-acyltransferase (n-C16:0) (EC 2.3.1.51), encoded by U77_RS09330.
- 1-hexadecanoyl-sn-glycerol 3-phosphate + H2O → Glycerol 3-phosphate + H+ + Hexadecanoate (n-C16:0) in the cytosol. Lysophospholipase L1 (2-acylglycerophosphotidate, n-C16:0) (EC 3.1.1.5), encoded by U77_RS09510 or U77_RS07280.
- Glycerol 3-phosphate + cis-hexadec-9-enoyl-[acyl-carrier protein] (n-C16:1) → 1-hexadec-9-enoyl-sn-glycerol 3-phosphate + acyl carrier protein in the cytosol. glycerol-3-phosphate acyltransferase (C16:1) (EC 2.3.1.15), encoded by U77_RS06915 and U77_RS07540.
- 1-hexadec-9-enoyl-sn-glycerol 3-phosphate + cis-hexadec-9-enoyl-[acyl-carrier protein] (n-C16:1) → acyl carrier protein + 1,2-dihexadec-9-enoyl-sn-glycerol 3-phosphate in the cytosol. 1-hexadec-7-enoyl-sn-glycerol 3-phosphate O-acyltransferase (n-C16:1) (EC 2.3.1.51), encoded by U77_RS09330.
- CTP + H+ + 1,2-dihexadec-9-enoyl-sn-glycerol 3-phosphate → CDP-1,2-dihexadec-9-enoylglycerol + Diphosphate in the cytosol. CDP-diacylglycerol synthetase (n-C16:1) (EC 2.7.7.41), encoded by U77_RS07080.
- CDP-1,2-dihexadec-9-enoylglycerol + Glycerol 3-phosphate → CMP + H+ + Phosphatidylglycerophosphate (dihexadec-9-enoyl, n-C16:1) in the cytosol. Phosphatidylglycerol synthase (n-C16:1) (EC 2.7.8.5), encoded by U77_RS07190.
- 1-hexadec-9-enoyl-sn-glycerol 3-phosphate + H2O → Glycerol 3-phosphate + H+ + Hexadecenoate (n-C16:1) in the cytosol. Lysophospholipase L1 (2-acylglycerophosphotidate, n-C16:1) (EC 3.1.1.5), encoded by U77_RS09510 or U77_RS07280.
- Glycerol 3-phosphate + Octadecanoyl-ACP (n-C18:0ACP) → 1-octadecanoyl-sn-glycerol 3-phosphate + acyl carrier protein in the cytosol. glycerol-3-phosphate acyltransferase (C18:0) (EC 2.3.1.15), encoded by U77_RS06915 and U77_RS07540.
- 1-octadecanoyl-sn-glycerol 3-phosphate + Octadecanoyl-ACP (n-C18:0ACP) → acyl carrier protein + 1,2-dioctadecanoyl-sn-glycerol 3-phosphate in the cytosol. 1-octadecanoyl-sn-glycerol 3-phosphate O-acyltransferase (n-C18:0) (EC 2.3.1.51), encoded by U77_RS09330.
- H2O + 1,2-dioctadecanoyl-sn-glycerol 3-phosphate → 1,2-Diacyl-sn-glycerol (dioctadecanoyl, n-C18:0) + phosphate in the cytosol. Phosphatidate phosphatase (n-C18:0) (EC 3.1.3.4), no gene assigned.
- 1,2-Diacyl-sn-glycerol (dioctadecanoyl, n-C18:0) + ATP → ADP + H+ + 1,2-dioctadecanoyl-sn-glycerol 3-phosphate in the cytosol. diacylglycerol kinase (n-C18:0) (EC 2.7.1.107), encoded by U77_RS08570.
- 1-octadecanoyl-sn-glycerol 3-phosphate + H2O → Glycerol 3-phosphate + H+ + octadecanoate (n-C18:0) in the cytosol. Lysophospholipase L1 (2-acylglycerophosphotidate, n-C18:0) (EC 3.1.1.5), encoded by U77_RS09510 or U77_RS07280.
- Glycerol 3-phosphate + cis-octadec-11-enoyl-[acyl-carrier protein] (n-C18:1) → 1-octadec-11-enoyl-sn-glycerol 3-phosphate + acyl carrier protein in the cytosol. glycerol-3-phosphate acyltransferase (C18:1) (EC 2.3.1.15), encoded by U77_RS07540 and U77_RS06915.
- 1-octadec-11-enoyl-sn-glycerol 3-phosphate + cis-octadec-11-enoyl-[acyl-carrier protein] (n-C18:1) → acyl carrier protein + 1,2-dioctadec-11-enoyl-sn-glycerol 3-phosphate in the cytosol. 1-octadec-7-enoyl-sn-glycerol 3-phosphate O-acyltransferase (n-C18:1) (EC 2.3.1.51), encoded by U77_RS09330.
- CTP + H+ + 1,2-dioctadec-11-enoyl-sn-glycerol 3-phosphate → CDP-1,2-dioctadec-11-enoylglycerol + Diphosphate in the cytosol. CDP-diacylglycerol synthetase (n-C18:1) (EC 2.7.7.41), encoded by U77_RS07080.
- CDP-1,2-dioctadec-11-enoylglycerol + Glycerol 3-phosphate → CMP + H+ + Phosphatidylglycerophosphate (dioctadec-11-enoyl, n-C18:1) in the cytosol. Phosphatidylglycerol synthase (n-C18:1) (EC 2.7.8.5), encoded by U77_RS07190.
- 1-octadec-11-enoyl-sn-glycerol 3-phosphate + H2O → Glycerol 3-phosphate + H+ + octadecenoate (n-C18:1) in the cytosol. Lysophospholipase L1 (2-acylglycerophosphotidate, n-C18:1) (EC 3.1.1.5), encoded by U77_RS09510 or U77_RS07280.
- fa4coa,Anteiso-C15:0 CoA Anteisopentadecanoyl-CoA + Glycerol 3-phosphate + H+ → 1-anteisopentadecanoyl-sn-glycerol 3-phosphate (12-methyl-tetradecanoyl, anteiso-C15) + CoA in the cytosol. anteisopentadecanoyl-glycerol-3-phosphate O-acyltransferase (EC 2.3.1.15), encoded by U77_RS07540 and U77_RS06915.
- 1-anteisopentadecanoyl-sn-glycerol 3-phosphate (12-methyl-tetradecanoyl, anteiso-C15) + fa4coa,Anteiso-C15:0 CoA Anteisopentadecanoyl-CoA → CoA + H+ + 1,2-dianteisopentadecanoyl-sn-glycerol 3-phosphate (12-methyl-tetradecanoyl, anteiso-C15) in the cytosol. anteisopentadecanoyl-1-acylglycerol-3-phosphate O-acyltransferase (EC 2.3.1.51), encoded by U77_RS09330.
- CTP + H+ + 1,2-dianteisopentadecanoyl-sn-glycerol 3-phosphate (12-methyl-tetradecanoyl, anteiso-C15) → CDP-1,2-dianteisopentadecanoylglycerol (12-methyl-tetradecanoyl, anteiso-C15) + Diphosphate in the cytosol. anteisopentadecanoyl-phosphatidate cytidylyltransferase (EC 2.7.7.41), encoded by U77_RS07080.
- CDP-1,2-dianteisopentadecanoylglycerol (12-methyl-tetradecanoyl, anteiso-C15) + Glycerol 3-phosphate → CMP + H+ + Phosphatidylglycerophosphate (12-methyl-tetradecanoyl, anteiso-C15) in the cytosol. anteisopentadecanoyl-CDPdiacylglycerolsn-glycerol-3-phosphate 3-phosphatidyltransferase (EC 2.7.8.5), encoded by U77_RS07190.
- fa12coa,Anteiso-C17:0 CoA Anteisoheptadecanoyl-CoA + Glycerol 3-phosphate → 1-anteisoheptadecanoyl-sn-glycerol 3-phosphate (14-methyl-hexadecanoyl, anteiso-C17) + CoA in the cytosol. anteisoheptadecanoyl-glycerol-3-phosphate O-acyltransferase (EC 2.3.1.15), encoded by U77_RS06915 and U77_RS07540.
- 1-anteisoheptadecanoyl-sn-glycerol 3-phosphate (14-methyl-hexadecanoyl, anteiso-C17) + fa12coa,Anteiso-C17:0 CoA Anteisoheptadecanoyl-CoA → CoA + 1,2-dianteisoheptadecanoyl-sn-glycerol 3-phosphate (14-methyl-hexadecanoyl, anteiso-C17) in the cytosol. anteisoheptadecanoyl-1-acylglycerol-3-phosphate O-acyltransferase (EC 2.3.1.51), encoded by U77_RS09330.
- CTP + H+ + 1,2-dianteisoheptadecanoyl-sn-glycerol 3-phosphate (14-methyl-hexadecanoyl, anteiso-C17) → CDP-1,2-dianteisoheptadecanoylglycerol (14-methyl-hexadecanoyl, anteiso-C17) + Diphosphate in the cytosol. anteisoheptadecanoyl-phosphatidate cytidylyltransferase (EC 2.7.7.41), encoded by U77_RS07080.
- CDP-1,2-dianteisoheptadecanoylglycerol (14-methyl-hexadecanoyl, anteiso-C17) + Glycerol 3-phosphate → CMP + H+ + Phosphatidylglycerophosphate (14-methyl-hexadecanoyl, anteiso-C17) in the cytosol. anteisoheptadecanoyl-CDPdiacylglycerolsn-glycerol-3-phosphate 3-phosphatidyltransferase (EC 2.7.8.5), encoded by U77_RS07190.
- H2O + Phosphatidylglycerophosphate (14-methyl-hexadecanoyl, anteiso-C17) → Phosphatidylglycerol (14-methyl-hexadecanoyl, anteiso-C17) + phosphate in the cytosol. anteisoheptadecanoyl-Phosphatidylglycerophosphate phosphohydrolase (EC 3.1.3.27), no gene assigned.
- CDP-1,2-dianteisoheptadecanoylglycerol (14-methyl-hexadecanoyl, anteiso-C17) + L-serine → CMP + H+ + Phosphatidylserine (14-methyl-hexadecanoyl, anteiso-C17) in the cytosol. anteisoheptadecanoyl-CDPdiacylglycerol-serine O-phosphatidyltransferase (EC 2.7.8.8), no gene assigned.
- H+ + Phosphatidylserine (14-methyl-hexadecanoyl, anteiso-C17) → CO2 + Phosphatidylethanolamine (14-methyl-hexadecanoyl, anteiso-C17) in the cytosol. anteisoheptadecanoyl-phosphatidylserine decarboxylase (EC 4.1.1.65), no gene assigned.
- H2O + 1,2-dianteisoheptadecanoyl-sn-glycerol 3-phosphate (14-methyl-hexadecanoyl, anteiso-C17) → 1,2-Dianteisoheptadecanoyl-sn-glycerol + phosphate in the cytosol. anteisoheptadecanoyl-phosphatidic acid phosphatase (EC 3.1.3.4), no gene assigned.
- 1,2-Dianteisoheptadecanoyl-sn-glycerol + UDPglucose ⇌ H+ + Monoglucosyl-1,2 dianteisoheptadecanoylglycerol + UDP in the cytosol. anteisoheptadecanoyl-UDP-glucosyltransferase (monoglucosyl), encoded by U77_RS05865.
- Monoglucosyl-1,2 dianteisoheptadecanoylglycerol + UDPglucose ⇌ Diglucosyl-1,2 dianteisoheptadecanoylglycerol + H+ + UDP in the cytosol. anteisoheptadecanoyl-UDP-glucosyltransferase (diglucosyl), encoded by U77_RS05865.
- 1,2-Dianteisoheptadecanoyl-sn-glycerol + ATP → ADP + H+ + 1,2-dianteisoheptadecanoyl-sn-glycerol 3-phosphate (14-methyl-hexadecanoyl, anteiso-C17) in the cytosol. anteisoheptadecanoyl-Diacylglycerol kinase (EC 2.7.1.107), encoded by U77_RS08570.
- Glycerol 3-phosphate + H+ + fa1coa,Iso-C14:0 CoA Isotetradecanoyl-CoA → 1-isotetradecanoyl-sn-glycerol 3-phosphate (12-methyl-tridecanoyl, iso-C14) + CoA in the cytosol. isotetradecanoyl-glycerol-3-phosphate O-acyltransferase (EC 2.3.1.15), encoded by U77_RS07540 and U77_RS06915.
- 1-isotetradecanoyl-sn-glycerol 3-phosphate (12-methyl-tridecanoyl, iso-C14) + fa1coa,Iso-C14:0 CoA Isotetradecanoyl-CoA → CoA + H+ + 1,2-diisotetradecanoyl-sn-glycerol 3-phosphate (12-methyl-tridecanoyl, iso-C14) in the cytosol. isotetradecanoyl-1-acylglycerol-3-phosphate O-acyltransferase (EC 2.3.1.51), encoded by U77_RS09330.
- CTP + H+ + 1,2-diisotetradecanoyl-sn-glycerol 3-phosphate (12-methyl-tridecanoyl, iso-C14) → CDP-1,2-diisotetradecanoylglycerol (12-methyl-tridecanoyl, iso-C14) + Diphosphate in the cytosol. isotetradecanoyl-phosphatidate cytidylyltransferase (EC 2.7.7.41), encoded by U77_RS07080.

Subsystem: Glycerophospholipid metabolism